One subsystem of AGORA2 Escherichia coli KTE175, a genome-scale metabolic model of Escherichia coli KTE175, version 2.01: 26 reactions and 30 genes.

1. 1,4-beta-D-Glucan glucohydrolase, EC 3.2.1.21
   cellobiose + H2O → 2 D-glucose  (cytosol)
   Genes: WP_000871487.1

2. beta-glucosidase (methyl-alpha-D-glucoside), EC 3.2.1.21
   H2O + alpha-Methyl-D-glucoside ⇌ D-glucose + methanol  (cytosol)
   Genes: WP_000871487.1

3. beta-glucosidase, EC 3.2.1.21
   H2O + beta-Methylglucoside ⇌ D-glucose + methanol  (cytosol)
   Genes: WP_000871487.1

4. Maltose phosphorylase, EC 2.4.1.8
   Maltose + phosphate ⇌ beta D-Glucose 1-phosphate + D-glucose  (cytosol)
   Genes: A135_RS13365 and A135_RS13365

5. alpha,alpha-Trehalose:orthophosphate beta-D-glucosyltransferase, EC 2.4.1.64
   phosphate + Trehalose ⇌ beta D-Glucose 1-phosphate + D-glucose  (cytosol)
   Genes: A135_RS13365 and A135_RS13365

6. Sucrose:sucrose 1F-beta-D-fructosyltransferase
   2 Sucrose ⇌ 1F-beta-D-Fructosylsucrose + D-glucose  (cytosol)
   Genes: A135_RS16810 or WP_001295933.1

7. beta-glucoside kinase, cellobiose kinase
   ATP + cellobiose → 6-Phospho-beta-D-glucosyl-(1,4)-D-glucose + ADP + H+  (cytosol)
   Genes: A135_RS16055 or WP_001116601.1

8. glycogen synthase (ADPGlc), EC 2.4.1.21
   ADP alpha-D-glucoside(2-) → ADP + Glycogen + H+  (cytosol)
   Genes: A135_RS02880

9. glycogen phosphorylase
   Glycogen + phosphate → D-Glucose 1-phosphate  (cytosol)
   Genes: (WP_000081922.1 or A135_RS02940) or (A135_RS02885 or WP_000993445.1)

10. 3 phospho D glyceroyl phosphate alpha D glucose 1 phosphate 6 phosphotransferase
   3-Phospho-D-glyceroyl phosphate + D-Glucose 1-phosphate ⇌ 3-Phospho-D-glycerate + Alpha-D-Glucose 1,6-bisphosphate  (cytosol)
   Genes: A135_RS00275

11. Maltodextrin phosphorylase (maltopentaose), EC 2.4.1.1
   maltopentaose + phosphate ⇌ D-Glucose 1-phosphate + Maltotetraose  (cytosol)
   Genes: A135_RS02940 or WP_000081922.1

12. Maltodextrin phosphorylase (maltohexaose), EC 2.4.1.1
   Maltohexaose + phosphate ⇌ D-Glucose 1-phosphate + maltopentaose  (cytosol)
   Genes: WP_000081922.1 or A135_RS02940

13. Maltodextrin phosphorylase (maltoheptaose), EC 2.4.1.1
   maltoheptaose + phosphate ⇌ D-Glucose 1-phosphate + Maltohexaose  (cytosol)
   Genes: A135_RS02940 or WP_000081922.1

14. Amylomaltase (maltohexaose), EC 2.4.1.25
   Maltose + Maltohexaose → D-glucose + maltoheptaose  (cytosol)
   Genes: A135_RS02945

15. Amylomaltase (maltopentaose), EC 2.4.1.25
   Maltose + maltopentaose → D-glucose + Maltohexaose  (cytosol)
   Genes: A135_RS02945

16. Amylomaltase (maltotetraose), EC 2.4.1.25
   Maltose + Maltotetraose → D-glucose + maltopentaose  (cytosol)
   Genes: A135_RS02945

17. maltose-6-phosphate hydrolase, EC 3.2.1.122
   H2O + Maltose 6-phosphate → D-Glucose 6-phosphate + D-glucose  (cytosol)

18. alpha,alpha-trehalose-phosphate synthase (UDP-forming), EC 2.4.1.15
   D-Glucose 6-phosphate + UDPglucose → H+ + alpha,alpha-Trehalose 6-phosphate + UDP  (cytosol)
   Genes: A135_RS11180

19. trehalose-6-phosphate hydrolase, EC 3.2.1.93
   H2O + alpha,alpha-Trehalose 6-phosphate → D-Glucose 6-phosphate + D-glucose  (cytosol)
   Genes: A135_RS22350

20. trehalose-phosphatase, EC 3.1.3.12
   H2O + alpha,alpha-Trehalose 6-phosphate → phosphate + Trehalose  (cytosol)
   Genes: A135_RS11175

21. maltose trehalose isomerase, EC 5.4.99.16
   Trehalose ⇌ Maltose  (cytosol)
   Genes: A135_RS05905

22. Amylomaltase (maltotriose), EC 2.4.1.25
   Maltose + maltotriose → D-glucose + Maltotetraose  (cytosol)
   Genes: A135_RS02945

23. Alpha-Glucosidase, EC 3.2.1.20
   H2O + Maltose → 2 D-glucose  (cytosol)
   Genes: (WP_000380856.1 or WP_000695431.1) or A135_RS19280 or (WP_000648958.1 or A135_RS17765)

24. maltose O-acetyltransferase, EC 2.3.1.79
   Acetyl-CoA + Maltose ⇌ Acetyl-maltose + CoA  (cytosol)
   Genes: WP_000102539.1 or A135_RS19005

25. Alpha, Alpha-Trehalase, EC 3.2.1.28
   H2O + Trehalose → 2 D-glucose  (cytosol)
   Genes: (A135_RS14085 or WP_000934214.1) or A135_RS02405 or (A135_RS12515 or WP_000945867.1)

26. UDPglucose Pyrophosphohydrolase, EC 3.6.1.45, 3.6.1.8, 3.6.1.9
   H2O + UDPglucose → D-Glucose 1-phosphate + 2 H+ + UMP  (cytosol)
   Genes: A135_RS18900

Subsystem: Starch and sucrose metabolism